poly(3-O-beta-D-glucopyranosyl-N-acetylgalactosamine 1-phosphate) wall teichoic acid biosynthesis in an organism or community that the file does not name
Subsystem of GCA_900200035.1 (dienerlab/2026_strain_course), a genome-scale metabolic model of an organism or community that the file does not name. It holds 8 reactions and 21 genes.

reaction | equation | compartment | EC | gene rule | PMID
ATP phosphohydrolase (protein-secreting) | H2O + ATP => Phosphate + H+ + ADP | cytosol | 7.3.2.7 | FZTC01000003_1_77 or FZTC01000003_1_67 or FZTC01000009_1_37 or FZTC01000010_1_142 or FZTC01000015_1_132 or FZTC01000015_1_239 or FZTC01000015_1_240 or FZTC01000015_1_259 or FZTC01000015_1_822 or FZTC01000017_1_222 or FZTC01000017_1_288 or FZTC01000019_1_161 or FZTC01000019_1_694 or FZTC01000020_1_105 or FZTC01000021_1_65 or FZTC01000023_1_77 or FZTC01000028_1_4 or FZTC01000042_1_3 or FZTC01000052_1_79 | -
UDP-N-acetyl-D-glucosamine 2-epimerase | H2O + UDP-N-acetylglucosamine => UDP + N-Acetyl-D-mannosamine | cytosol | 5.1.3.14 | FZTC01000007_1_31 | -
UDP-N-acetyl-D-glucosamine 2-epimerase | UDP-N-acetylglucosamine <=> UDP-N-acetyl-D-mannosamine | cytosol | 5.1.3.14 | FZTC01000007_1_31 | -
N-acetyl-D-mannosamine N-acetylmannosaminohydrolase | H2O + UDP-N-acetyl-D-mannosamine => UDP + N-Acetyl-D-mannosamine | cytosol | 5.1.3.14 | FZTC01000007_1_31 | -
Teichoic acid (unsubstituted) export | Prenol-45n teichoic acid + Peptidoglycan polymer (n-1 subunits) <=> H+ + Undecaprenylphosphate + glycerol teichoic acid (n=45), linked, unsubstituted | cytosol | 7.5.2.4 | FZTC01000021_1_65 | -
UDP-N-acetyl-D-glucosamine:undecaprenyl-phosphate N-acetyl-D-glucosamine phosphotransferase | UDP-N-acetylglucosamine + Undecaprenylphosphate <=> UMP + Undecaprenyl diphospho N-acetyl-glucosamine | cytosol | 2.7.8.33 | FZTC01000007_1_29 | -
Teichoic acid (glucose substituted) export | Peptidoglycan polymer (n-1 subunits) + Prenol-45n teichoic acid-glucose substituted <=> H+ + Undecaprenylphosphate + glycerol teichoic acid (n=45), linked, glucose substituted | cytosol | 7.5.2.4 | FZTC01000021_1_65 | -
Teichoic acid (D-alanine substituted) export | Peptidoglycan polymer (n-1 subunits) + Prenol-45n teichoic acid-alanine substituted <=> H+ + Undecaprenylphosphate + glycerol teichoic acid (n=45), linked, D-ala substituted | cytosol | 7.5.2.4 | FZTC01000021_1_65 | -

Genes: FZTC01000003_1_77, FZTC01000003_1_67, FZTC01000009_1_37, FZTC01000010_1_142, FZTC01000015_1_132, FZTC01000015_1_239, FZTC01000015_1_240, FZTC01000015_1_259, FZTC01000015_1_822, FZTC01000017_1_222, FZTC01000017_1_288, FZTC01000019_1_161, FZTC01000019_1_694, FZTC01000020_1_105, FZTC01000021_1_65, FZTC01000023_1_77, FZTC01000028_1_4, FZTC01000042_1_3, FZTC01000052_1_79, FZTC01000007_1_31, FZTC01000007_1_29